HepG2model (SysBioChalmers/EnzymeConstrained_humanModels): Other amino acid
Organism: Homo sapiens
14 reactions and 18 genes.

- ATP + selenate => adenylylselenate + PPi in the cytosol. HMR_7128 (EC 2.7.7.4), encoded by PAPSS1.
- adenylylselenate + ATP => 3-phosphoadenylylselenate + ADP in the cytosol. HMR_7129 (EC 2.7.1.25), encoded by PAPSS1.
- 3-phosphoadenylylselenate + NADPH => H+ + NADP+ + PAP + selenite in the cytosol. HMR_7130, no gene assigned.
- 5 H+ + 3 NADPH + selenite <=> 3 H2O + 3 NADP+ + selenide in the cytosol. HMR_7131 (EC 1.8.1.9), encoded by TXNRD2 or TXNRD3 or TXNRD1.
- alanine + pyridoxal-phosphate + selenide <=> pyridoxine-phosphate + selenocysteine in the cytosol. HMR_7133 (EC 4.4.1.16), encoded by SCLY.
- H2O + selenocystathionine <=> 2-oxobutyrate + NH3 + selenocysteine in the cytosol. HMR_7134 (EC 4.4.1.1), encoded by CTH.
- H2O + selenomethionine <=> 2-oxobutyrate + methaneselenol + NH3 in the cytosol. HMR_7137 (EC 4.4.1.1), encoded by CTH.
- SAH + se-methyl-L-selenocysteine <=> SAM + selenocysteine in the cytosol. HMR_7140 (EC 2.1.1.9), no gene assigned.
- H2O + selenocystathionine => selenohomocysteine + serine in the cytosol. HMR_7135 (EC 4.2.1.22), encoded by CBS.
- H2O + se-adenosyl-L-selenohomocysteine <=> adenosine + selenohomocysteine in the cytosol. HMR_7136 (EC 3.3.1.1), encoded by AHCY or AHCYL2 or AHCYL1.
- H+ + NADPH + O2 + selenomethionine => H2O + NADP+ + selenomethionine-se-oxide in the cytosol. HMR_7138 (EC 1.14.13.8), encoded by FMO5.
- ATP + H+ + H2O + selenomethionine <=> Pi + PPi + se-adenosylselenomethionine in the cytosol. HMR_7139 (EC 2.5.1.6), encoded by MAT2B or MAT1A or MAT2A.
- H2O + se-methyl-L-selenocysteine => methaneselenol + NH3 + pyruvate in the cytosol. HMR_7141 (EC 4.4.1.16), encoded by SCLY.
- DNA + se-adenosylselenomethionine => DNA-5-methylcytosine + H+ + se-adenosyl-L-selenohomocysteine in the nucleus. HMR_8640 (EC 2.1.1.37), encoded by DNMT3B or TRDMT1 or DNMT3A or DNMT1.

Genes: PAPSS1, TXNRD2, TXNRD3, TXNRD1, SCLY, CTH, CBS, AHCY, AHCYL2, AHCYL1, FMO5, MAT2B, MAT1A, MAT2A, DNMT3B, TRDMT1, DNMT3A, DNMT1